One subsystem of Phycisphaera-mikurensis (paromita98/RECONSTRUCTION-OF-GENOME-SCALE-METABOLIC-MODEL), a genome-scale metabolic model of Phycisphaera mikurensis: 6 reactions and 1 gene.

- 2 H+ + NADH + beta-Alanine ⇌ H2O + NAD + 3-Aminopropanal in the cytosol. 3-aminopropanal:NAD+ oxidoreductase (EC 1.2.1.3, 1.1.1.70), encoded by NC_017080_1_3040676_3042100. KEGG R00904; MetaNetX MNXR95748.
- 2-Oxoglutarate + Putrescine → L-Glutamate + 4-Aminobutanal in the cytosol. putrescine:2-oxoglutarate aminotransferase (EC 2.6.1.82), no gene assigned. KEGG R01155; MetaNetX MNXR103337.
- H2O + NAD + 4-Aminobutanal → 2 H+ + NADH + GABA in the cytosol. 4-aminobutanal:NAD+ 1-oxidoreductase (EC 1.2.1.3, 1.1.1.70), encoded by NC_017080_1_3040676_3042100. KEGG R02549; MetaNetX MNXR95191.
- 4-Aminobutanal ⇌ H2O + 1-Pyrroline in the cytosol. rxn05118 (EC 2.6.1.82), no gene assigned. KEGG R07408; MetaNetX MNXR103470.
- 2 H2O + NAD + 1-Pyrroline → 2 H+ + NADH + GABA in the cytosol. 1-pyrroline dehydrogenase (EC 1.2.1.19, 1.5.1.35), no gene assigned. MetaNetX MNXR114986.
- H2O + NAD + 5-Oxopentanoate ⇌ 2 H+ + NADH + Glutarate in the cytosol. glutarate-semialdehyde:NAD+ oxidoreductase (EC 1.2.1.20), encoded by NC_017080_1_3040676_3042100. KEGG R02401; MetaNetX MNXR102248.

Subsystem: L-lysine degradation I